AGORA2 Escherichia coli STEC S1191: Transport, periplasmatic (part 2 of 6)
Organism: Escherichia coli STEC S1191
1146 reactions.

176. Adenosine diffusion extracellular to periplasm (ADNtex)
   Adenosine [extracellular space] <=> Adenosine [periplasm]

177. Adenosine Transport Cnt3, periplasmatic (ADNCNT3tcpp)
   Adenosine [periplasm] + H+ [periplasm] <=> Adenosine [cytosol] + H+ [cytosol]

178. Adenosylcobalamin diffusion extracellular to periplasm (ADOCBLtex)
   Adenosylcobalamin [extracellular space] <=> Adenosylcobalamin [periplasm]

179. Adenosylcobalamin transport via ABC system, periplasmatic (ADOCBLabcpp)
   Adenosylcobalamin [periplasm] + ATP [cytosol] + H2O [cytosol] => Adenosylcobalamin [cytosol] + ADP [cytosol] + H+ [cytosol] + phosphate [cytosol]

180. Release of B12 by SIMPle Diffusion, periplasmatic (CBLTDepp)
   Adenosylcobalamin [cytosol] => Adenosylcobalamin [periplasm]

181. 2-Oxoglutarate diffusion extracellular to periplasm (AKGtex)
   2-Oxoglutarate [extracellular space] <=> 2-Oxoglutarate [periplasm]

182. 2-oxoglutarate reversible transport via symport, periplasmatic (AKGt2rpp)
   2-Oxoglutarate [periplasm] + H+ [periplasm] <=> 2-Oxoglutarate [cytosol] + H+ [cytosol]

183. L-alanyl-L-aspartate diffusion extracellular to periplasm (ALAASPtex)
   L-alanyl-L-aspartate [extracellular space] <=> L-alanyl-L-aspartate [periplasm]

184. L-alanyl-L-aspartate transport via ABC system, periplasmatic (ALAASPabcpp)
   L-alanyl-L-aspartate [periplasm] + ATP [cytosol] + H2O [cytosol] => ADP [cytosol] + L-alanyl-L-aspartate [cytosol] + H+ [cytosol] + phosphate [cytosol]

185. L-alanyl-L-glutamine diffusion extracellular to periplasm (ALAGLNtex)
   L-alanyl-L-glutamine [extracellular space] <=> L-alanyl-L-glutamine [periplasm]

186. L-alanyl-L-glutamine transport via ABC system, periplasmatic (ALAGLNabcpp)
   L-alanyl-L-glutamine [periplasm] + ATP [cytosol] + H2O [cytosol] => ADP [cytosol] + L-alanyl-L-glutamine [cytosol] + H+ [cytosol] + phosphate [cytosol]

187. L-alanyl-L-glutamate diffusion extracellular to periplasm (ALAGLUtex)
   L-alanyl-L-glutamate [extracellular space] <=> L-alanyl-L-glutamate [periplasm]

188. L-alanyl-L-glutamate transport via ABC system, periplasmatic (ALAGLUabcpp)
   L-alanyl-L-glutamate [periplasm] + ATP [cytosol] + H2O [cytosol] => ADP [cytosol] + L-alanyl-L-glutamate [cytosol] + H+ [cytosol] + phosphate [cytosol]

189. L-alanylglycine diffusion extracellular to periplasm (ALAGLYtex)
   L-alanylglycine [extracellular space] <=> L-alanylglycine [periplasm]

190. L-alanylglycine transport via ABC system, periplasmatic (ALAGLYabcpp)
   L-alanylglycine [periplasm] + ATP [cytosol] + H2O [cytosol] => ADP [cytosol] + L-alanylglycine [cytosol] + H+ [cytosol] + phosphate [cytosol]

191. L-alanyl-L-histidine diffusion extracellular to periplasm (ALAHIStex)
   L-alanyl-L-histidine [extracellular space] <=> L-alanyl-L-histidine [periplasm]

192. L-alanyl-L-histidine transport via ABC system, periplasmatic (ALAHISabcpp)
   L-alanyl-L-histidine [periplasm] + ATP [cytosol] + H2O [cytosol] => ADP [cytosol] + L-alanyl-L-histidine [cytosol] + H+ [cytosol] + phosphate [cytosol]

193. L-alanyl-L-leucine diffusion extracellular to periplasm (ALALEUtex)
   L-alanyl-L-leucine [extracellular space] <=> L-alanyl-L-leucine [periplasm]

194. L-alanyl-L-leucine transport via ABC system, periplasmatic (ALALEUabcpp)
   L-alanyl-L-leucine [periplasm] + ATP [cytosol] + H2O [cytosol] => ADP [cytosol] + L-alanyl-L-leucine [cytosol] + H+ [cytosol] + phosphate [cytosol]

195. L-alanyl-L-threonine diffusion extracellular to periplasm (ALATHRtex)
   L-alanyl-L-threonine [extracellular space] <=> L-alanyl-L-threonine [periplasm]

196. L-alanyl-L-threonine transport via ABC system, periplasmatic (ALATHRabcpp)
   L-alanyl-L-threonine [periplasm] + ATP [cytosol] + H2O [cytosol] => ADP [cytosol] + L-alanyl-L-threonine [cytosol] + H+ [cytosol] + phosphate [cytosol]

197. D-alanine diffusion extracellular to periplasm (ALA_Dtex)
   D-alanine [extracellular space] <=> D-alanine [periplasm]

198. D-Alanine Transport via Proton Symport, periplasmatic (DALAt2rpp)
   D-alanine [periplasm] + H+ [periplasm] <=> D-alanine [cytosol] + H+ [cytosol]

199. L-alanine diffusion extracellular to periplasm (ALA_Ltex)
   L-alanine [extracellular space] <=> L-alanine [periplasm]

200. Transport of Alanine via Pat4, periplasmatic (ALAPAT4tepp)
   L-alanine [periplasm] <=> L-alanine [cytosol]

201. L-alanine transport in via proton symport, periplasmatic (ALAt2pp)
   L-alanine [periplasm] + H+ [periplasm] => L-alanine [cytosol] + H+ [cytosol]

202. Allantoin diffusion extracellular to periplasm (ALLTNtex)
   Allantoin [extracellular space] <=> Allantoin [periplasm]

203. Allatoin transport in via proton symport, periplasmatic (ALLTNt2rpp)
   Allantoin [periplasm] + H+ [periplasm] <=> Allantoin [cytosol] + H+ [cytosol]

204. 4-Hydroxyalprazolam Glucuronide diffusion extracellular to periplasm (ALPZ_4OH_GLCtex)
   4-Hydroxyalprazolam Glucuronide [extracellular space] <=> 4-Hydroxyalprazolam Glucuronide [periplasm]

205. Glucuronate transport in via proton symport 4-Hydroxyalprazolam Glucuronide, periplasmatic (ALPZ_4OH_GLCt2pp)
   4-Hydroxyalprazolam Glucuronide [periplasm] + H+ [periplasm] => 4-Hydroxyalprazolam Glucuronide [cytosol] + H+ [cytosol]

206. beta-glucuronidase reaction product export 4-Hydroxyalprazolam, periplasmatic (ALPZ_4OHtepp)
   4-Hydroxyalprazolam [cytosol] => 4-Hydroxyalprazolam [periplasm]

207. 4-Hydroxyalprazolam diffusion extracellular to periplasm (ALPZ_4OHtex)
   4-Hydroxyalprazolam [extracellular space] <=> 4-Hydroxyalprazolam [periplasm]

208. Alpha-Hydroxyalprazolam Glucuronide diffusion extracellular to periplasm (ALPZ_AOH_GLCtex)
   Alpha-Hydroxyalprazolam Glucuronide [extracellular space] <=> Alpha-Hydroxyalprazolam Glucuronide [periplasm]

209. Glucuronate transport in via proton symport Alpha-Hydroxyalprazolam Glucuronide, periplasmatic (ALPZ_AOH_GLCt2pp)
   Alpha-Hydroxyalprazolam Glucuronide [periplasm] + H+ [periplasm] => Alpha-Hydroxyalprazolam Glucuronide [cytosol] + H+ [cytosol]

210. beta-glucuronidase reaction product export Alpha-Hydroxyalprazolam, periplasmatic (ALPZ_AOHtepp)
   Alpha-Hydroxyalprazolam [cytosol] => Alpha-Hydroxyalprazolam [periplasm]

211. Alpha-Hydroxyalprazolam diffusion extracellular to periplasm (ALPZ_AOHtex)
   Alpha-Hydroxyalprazolam [extracellular space] <=> Alpha-Hydroxyalprazolam [periplasm]

212. Desmethylalfentanil Glucuronide (AM14 Glucuronide) diffusion extracellular to periplasm (AM14_GLCtex)
   Desmethylalfentanil Glucuronide (AM14 Glucuronide) [extracellular space] <=> Desmethylalfentanil Glucuronide (AM14 Glucuronide) [periplasm]

213. Glucuronate transport in via proton symport Desmethylalfentanil Glucuronide (AM14 Glucuronide), periplasmatic (AM14_GLCt2pp)
   Desmethylalfentanil Glucuronide (AM14 Glucuronide) [periplasm] + H+ [periplasm] => Desmethylalfentanil Glucuronide (AM14 Glucuronide) [cytosol] + H+ [cytosol]

214. beta-glucuronidase reaction product export Desmethylalfentanil (AM14), periplasmatic (AM14tepp)
   Desmethylalfentanil (AM14) [cytosol] => Desmethylalfentanil (AM14) [periplasm]

215. Desmethylalfentanil (AM14) diffusion extracellular to periplasm (AM14tex)
   Desmethylalfentanil (AM14) [extracellular space] <=> Desmethylalfentanil (AM14) [periplasm]

216. beta-glucuronidase reaction product export AM1c (cyclosporine), periplasmatic (AM1CCStepp)
   AM1c (cyclosporine) [cytosol] => AM1c (cyclosporine) [periplasm]

217. AM1c (cyclosporine) diffusion extracellular to periplasm (AM1CCStex)
   AM1c (cyclosporine) [extracellular space] <=> AM1c (cyclosporine) [periplasm]

218. AM1c-glucuronide (cyclosporine) diffusion extracellular to periplasm (AM1CGLCtex)
   AM1c-glucuronide (cyclosporine) [extracellular space] <=> AM1c-glucuronide (cyclosporine) [periplasm]

219. Glucuronate transport in via proton symport AM1c-glucuronide (cyclosporine), periplasmatic (AM1CGLCt2pp)
   AM1c-glucuronide (cyclosporine) [periplasm] + H+ [periplasm] => AM1c-glucuronide (cyclosporine) [cytosol] + H+ [cytosol]

220. N-(4-Hydroxyphenyl)Propanamide Glucuronide (AM5 Glucuronide) diffusion extracellular to periplasm (AM5_GLCtex)
   N-(4-Hydroxyphenyl)Propanamide Glucuronide (AM5 Glucuronide) [extracellular space] <=> N-(4-Hydroxyphenyl)Propanamide Glucuronide (AM5 Glucuronide) [periplasm]

221. Glucuronate transport in via proton symport N-(4-Hydroxyphenyl)Propanamide Glucuronide (AM5 Glucuronide), periplasmatic (AM5_GLCt2pp)
   N-(4-Hydroxyphenyl)Propanamide Glucuronide (AM5 Glucuronide) [periplasm] + H+ [periplasm] => N-(4-Hydroxyphenyl)Propanamide Glucuronide (AM5 Glucuronide) [cytosol] + H+ [cytosol]

222. beta-glucuronidase reaction product export N-(4-Hydroxyphenyl)Propanamide (AM5), periplasmatic (AM5tepp)
   N-(4-Hydroxyphenyl)Propanamide (AM5) [cytosol] => N-(4-Hydroxyphenyl)Propanamide (AM5) [periplasm]

223. N-(4-Hydroxyphenyl)Propanamide (AM5) diffusion extracellular to periplasm (AM5tex)
   N-(4-Hydroxyphenyl)Propanamide (AM5) [extracellular space] <=> N-(4-Hydroxyphenyl)Propanamide (AM5) [periplasm]

224. Desmethylnoralfentanil Glucuronide (AM6 Glucuronide) diffusion extracellular to periplasm (AM6_GLCtex)
   Desmethylnoralfentanil Glucuronide (AM6 Glucuronide) [extracellular space] <=> Desmethylnoralfentanil Glucuronide (AM6 Glucuronide) [periplasm]

225. Glucuronate transport in via proton symport Desmethylnoralfentanil Glucuronide (AM6 Glucuronide), periplasmatic (AM6_GLCt2pp)
   Desmethylnoralfentanil Glucuronide (AM6 Glucuronide) [periplasm] + H+ [periplasm] => Desmethylnoralfentanil Glucuronide (AM6 Glucuronide) [cytosol] + H+ [cytosol]

226. beta-glucuronidase reaction product export Desmethylnoralfentanil (AM6), periplasmatic (AM6tepp)
   Desmethylnoralfentanil (AM6) [cytosol] => Desmethylnoralfentanil (AM6) [periplasm]

227. Desmethylnoralfentanil (AM6) diffusion extracellular to periplasm (AM6tex)
   Desmethylnoralfentanil (AM6) [extracellular space] <=> Desmethylnoralfentanil (AM6) [periplasm]

228. Carboxylamiodarone Glucuronide (M19) diffusion extracellular to periplasm (AMIO_C_GLCtex)
   Carboxylamiodarone Glucuronide (M19) [extracellular space] <=> Carboxylamiodarone Glucuronide (M19) [periplasm]

229. Glucuronate transport in via proton symport Carboxylamiodarone Glucuronide (M19), periplasmatic (AMIO_C_GLCt2pp)
   Carboxylamiodarone Glucuronide (M19) [periplasm] + H+ [periplasm] => Carboxylamiodarone Glucuronide (M19) [cytosol] + H+ [cytosol]

230. beta-glucuronidase reaction product export Carboxylamiodarone (M12), periplasmatic (AMIO_Ctepp)
   Carboxylamiodarone (M12) [cytosol] => Carboxylamiodarone (M12) [periplasm]

231. Carboxylamiodarone (M12) diffusion extracellular to periplasm (AMIO_Ctex)
   Carboxylamiodarone (M12) [extracellular space] <=> Carboxylamiodarone (M12) [periplasm]

232. Amiodarone Glucuronide (M16) diffusion extracellular to periplasm (AMIO_GLCtex)
   Amiodarone Glucuronide (M16) [extracellular space] <=> Amiodarone Glucuronide (M16) [periplasm]

233. Glucuronate transport in via proton symport Amiodarone Glucuronide (M16), periplasmatic (AMIO_GLCt2pp)
   Amiodarone Glucuronide (M16) [periplasm] + H+ [periplasm] => Amiodarone Glucuronide (M16) [cytosol] + H+ [cytosol]

234. beta-glucuronidase reaction product export Amiodarone, periplasmatic (AMIOtepp)
   Amiodarone [cytosol] => Amiodarone [periplasm]

235. Amiodarone diffusion extracellular to periplasm (AMIOtex)
   Amiodarone [extracellular space] <=> Amiodarone [periplasm]

236. Amantadine M6 Glucuronide diffusion extracellular to periplasm (AMNTD_M6_GLCtex)
   Amantadine M6 Glucuronide [extracellular space] <=> Amantadine M6 Glucuronide [periplasm]

237. Glucuronate transport in via proton symport Amantadine M6 Glucuronide, periplasmatic (AMNTD_M6_GLCt2pp)
   Amantadine M6 Glucuronide [periplasm] + H+ [periplasm] => Amantadine M6 Glucuronide [cytosol] + H+ [cytosol]

238. beta-glucuronidase reaction product export Oxidation Product Of M3 M6, periplasmatic (AMNTD_M6tepp)
   Oxidation Product Of M3 M6 [cytosol] => Oxidation Product Of M3 M6 [periplasm]

239. Oxidation Product Of M3 M6 diffusion extracellular to periplasm (AMNTD_M6tex)
   Oxidation Product Of M3 M6 [extracellular space] <=> Oxidation Product Of M3 M6 [periplasm]

240. 4-Aminobenzoylglycine Glucuronide diffusion extracellular to periplasm (AMN_B_GLY_GLCtex)
   4-Aminobenzoylglycine Glucuronide [extracellular space] <=> 4-Aminobenzoylglycine Glucuronide [periplasm]

241. Glucuronate transport in via proton symport 4-Aminobenzoylglycine Glucuronide, periplasmatic (AMN_B_GLY_GLCt2pp)
   4-Aminobenzoylglycine Glucuronide [periplasm] + H+ [periplasm] => 4-Aminobenzoylglycine Glucuronide [cytosol] + H+ [cytosol]

242. beta-glucuronidase reaction product export 4-Aminobenzoylglycine, periplasmatic (AMN_B_GLYtepp)
   4-Aminobenzoylglycine [cytosol] => 4-Aminobenzoylglycine [periplasm]

243. 4-Aminobenzoylglycine diffusion extracellular to periplasm (AMN_B_GLYtex)
   4-Aminobenzoylglycine [extracellular space] <=> 4-Aminobenzoylglycine [periplasm]

244. 7-Amino Nitrozepam diffusion extracellular to periplasm (ANZPtex)
   7-Amino Nitrozepam [extracellular space] <=> 7-Amino Nitrozepam [periplasm]

245. L-arabinose diffusion extracellular to periplasm (ARAB_Ltex)
   L-arabinose [extracellular space] <=> L-arabinose [periplasm]

246. L-arabinose transport via ABC system, periplasmatic (ARBabcpp), EC 3.6.3.17
   L-arabinose [periplasm] + ATP [cytosol] + H2O [cytosol] => ADP [cytosol] + L-arabinose [cytosol] + H+ [cytosol] + phosphate [cytosol]

247. Arbutin diffusion extracellular to periplasm (ARBTtex)
   Arbutin [extracellular space] <=> Arbutin [periplasm]

248. arbutin transport via PEP:Pyr PTS, periplasmatic (ARBTptspp)
   Arbutin [periplasm] + Phosphoenolpyruvate [cytosol] => Arbutin 6-phosphate [cytosol] + Pyruvate [cytosol]

249. L-arginine diffusion extracellular to periplasm (ARG_Ltex)
   L-arginine [extracellular space] <=> L-arginine [periplasm]

250. Y+Lat2 Utilized Transport, periplasmatic (r1667pp)
   L-arginine [periplasm] + Ornithine [cytosol] <=> L-arginine [cytosol] + Ornithine [periplasm]

251. ornithine transport via ABC system, periplasmatic (ORNabcpp), EC 3.6.3.21
   ATP [cytosol] + H2O [cytosol] + Ornithine [periplasm] => ADP [cytosol] + H+ [cytosol] + Ornithine [cytosol] + phosphate [cytosol]

252. putrescine/ornithine antiporter, periplasmatic (PTRCORNt7pp)
   Ornithine [cytosol] + Putrescine [periplasm] <=> Ornithine [periplasm] + Putrescine [cytosol]

253. Ornithine diffusion extracellular to periplasm (ORNtex)
   Ornithine [extracellular space] <=> Ornithine [periplasm]

254. putrescine excretion (cytosol to extracellular), periplasmatic (PTRCtex2pp)
   Putrescine [cytosol] => Putrescine [periplasm]

255. Putrescine-ABC transport, periplasmatic (PTRCabcpp), EC 3.6.3.31
   ATP [cytosol] + H2O [cytosol] + Putrescine [periplasm] => ADP [cytosol] + H+ [cytosol] + phosphate [cytosol] + Putrescine [cytosol]

256. putrescine transport in via proton symport, periplasmatic (PTRCt2pp)
   H+ [periplasm] + Putrescine [periplasm] => H+ [cytosol] + Putrescine [cytosol]

257. Putrescine diffusion extracellular to periplasm (PTRCtex)
   Putrescine [extracellular space] <=> Putrescine [periplasm]

258. L-asparagine diffusion extracellular to periplasm (ASN_Ltex)
   L-asparagine [extracellular space] <=> L-asparagine [periplasm]

259. L-asparagine reversible transport via proton symport, periplasmatic (ASNt2rpp)
   L-asparagine [periplasm] + H+ [periplasm] <=> L-asparagine [cytosol] + H+ [cytosol]

260. arsenite diffusion extracellular to periplasm (ASO3tex)
   arsenite [extracellular space] <=> arsenite [periplasm]

261. arsenite transport via diffusion, periplasmatic (ASO3tpp)
   arsenite [periplasm] <=> arsenite [cytosol]

262. arsenate diffusion extracellular to periplasm (ASO4tex)
   arsenate [extracellular space] <=> arsenate [periplasm]

263. Arsenate transport via permease, periplasmatic (ASO4tpp)
   arsenate [periplasm] <=> arsenate [cytosol]

264. L-aspartate diffusion extracellular to periplasm (ASP_Ltex)
   L-aspartate [extracellular space] <=> L-aspartate [periplasm]

265. L-aspartate transport via ABC system, periplasmatic (ASPabcpp), EC 3.6.3.21
   L-aspartate [periplasm] + ATP [cytosol] + H2O [cytosol] => ADP [cytosol] + L-aspartate [cytosol] + H+ [cytosol] + phosphate [cytosol]

266. Aspartate transport via proton symport (2 H) irreversible, periplasmatic (ASPt2_2ipp)
   L-aspartate [periplasm] + 2 H+ [periplasm] => L-aspartate [cytosol] + 2 H+ [cytosol]

267. L-asparate transport via proton symport (3 H), periplasmatic (ASPt2_3pp)
   L-aspartate [periplasm] + 3 H+ [periplasm] => L-aspartate [cytosol] + 3 H+ [cytosol]

268. beta-glucuronidase reaction product export atorvastatin-acid, periplasmatic (ATVACIDtepp)
   atorvastatin-acid [cytosol] => atorvastatin-acid [periplasm]

269. atorvastatin-acid diffusion extracellular to periplasm (ATVACIDtex)
   atorvastatin-acid [extracellular space] <=> atorvastatin-acid [periplasm]

270. atorvastatin-acyl-glucuronide / G2 diffusion extracellular to periplasm (ATVACYLGLUCtex)
   atorvastatin-acyl-glucuronide / G2 [extracellular space] <=> atorvastatin-acyl-glucuronide / G2 [periplasm]

271. Glucuronate transport in via proton symport atorvastatin-acyl-glucuronide / G2, periplasmatic (ATVACYLGLUCt2pp)
   atorvastatin-acyl-glucuronide / G2 [periplasm] + H+ [periplasm] => atorvastatin-acyl-glucuronide / G2 [cytosol] + H+ [cytosol]

272. atorvastatin-ether-glucuronide -G1 diffusion extracellular to periplasm (ATVETHGLUCtex)
   atorvastatin-ether-glucuronide -G1 [extracellular space] <=> atorvastatin-ether-glucuronide -G1 [periplasm]

273. Glucuronate transport in via proton symport atorvastatin-ether-glucuronide -G1, periplasmatic (ATVETHGLUCt2pp)
   atorvastatin-ether-glucuronide -G1 [periplasm] + H+ [periplasm] => atorvastatin-ether-glucuronide -G1 [cytosol] + H+ [cytosol]

274. atorvastatin-lactone-ether-glucuronide / G3 diffusion extracellular to periplasm (ATVLACGLUCtex)
   atorvastatin-lactone-ether-glucuronide / G3 [extracellular space] <=> atorvastatin-lactone-ether-glucuronide / G3 [periplasm]

275. Glucuronate transport in via proton symport atorvastatin-lactone-ether-glucuronide / G3, periplasmatic (ATVLACGLUCt2pp)
   atorvastatin-lactone-ether-glucuronide / G3 [periplasm] + H+ [periplasm] => atorvastatin-lactone-ether-glucuronide / G3 [cytosol] + H+ [cytosol]

276. beta-glucuronidase reaction product export atorvastatin-lactone, periplasmatic (ATVLACtepp)
   atorvastatin-lactone [cytosol] => atorvastatin-lactone [periplasm]

277. atorvastatin-lactone diffusion extracellular to periplasm (ATVLACtex)
   atorvastatin-lactone [extracellular space] <=> atorvastatin-lactone [periplasm]

278. Bis-(P-Hydroxy-Phenyl)-Pyridyl-2-Methane Glucuronide diffusion extracellular to periplasm (BHPM_GLCtex)
   Bis-(P-Hydroxy-Phenyl)-Pyridyl-2-Methane Glucuronide [extracellular space] <=> Bis-(P-Hydroxy-Phenyl)-Pyridyl-2-Methane Glucuronide [periplasm]

279. Glucuronate transport in via proton symport Bis-(P-Hydroxy-Phenyl)-Pyridyl-2-Methane Glucuronide, periplasmatic (BHPM_GLCt2pp)
   Bis-(P-Hydroxy-Phenyl)-Pyridyl-2-Methane Glucuronide [periplasm] + H+ [periplasm] => Bis-(P-Hydroxy-Phenyl)-Pyridyl-2-Methane Glucuronide [cytosol] + H+ [cytosol]

280. beta-glucuronidase reaction product export (Bis-(P-Hydroxyphenyl)-Pyridyl-2-Methane, periplasmatic (BHPMtepp)
   (Bis-(P-Hydroxyphenyl)-Pyridyl-2-Methane [cytosol] => (Bis-(P-Hydroxyphenyl)-Pyridyl-2-Methane [periplasm]

281. (Bis-(P-Hydroxyphenyl)-Pyridyl-2-Methane diffusion extracellular to periplasm (BHPMtex)
   (Bis-(P-Hydroxyphenyl)-Pyridyl-2-Methane [extracellular space] <=> (Bis-(P-Hydroxyphenyl)-Pyridyl-2-Methane [periplasm]

282. beta-glucuronidase reaction product export BILR 355, periplasmatic (BILR_355tepp)
   BILR 355 [cytosol] => BILR 355 [periplasm]

283. BILR 355 diffusion extracellular to periplasm (BILR_355tex)
   BILR 355 [extracellular space] <=> BILR 355 [periplasm]

284. BILR M10 diffusion extracellular to periplasm (BILR_M10tex)
   BILR M10 [extracellular space] <=> BILR M10 [periplasm]

285. Glucuronate transport in via proton symport BILR M10, periplasmatic (BILR_M10t2pp)
   BILR M10 [periplasm] + H+ [periplasm] => BILR M10 [cytosol] + H+ [cytosol]

286. BILR M12 diffusion extracellular to periplasm (BILR_M12tex)
   BILR M12 [extracellular space] <=> BILR M12 [periplasm]

287. Glucuronate transport in via proton symport BILR M12, periplasmatic (BILR_M12t2pp)
   BILR M12 [periplasm] + H+ [periplasm] => BILR M12 [cytosol] + H+ [cytosol]

288. beta-glucuronidase reaction product export BILR M14, periplasmatic (BILR_M14tepp)
   BILR M14 [cytosol] => BILR M14 [periplasm]

289. BILR M14 diffusion extracellular to periplasm (BILR_M14tex)
   BILR M14 [extracellular space] <=> BILR M14 [periplasm]

290. BILR M15 diffusion extracellular to periplasm (BILR_M15tex)
   BILR M15 [extracellular space] <=> BILR M15 [periplasm]

291. Glucuronate transport in via proton symport BILR M15, periplasmatic (BILR_M15t2pp)
   BILR M15 [periplasm] + H+ [periplasm] => BILR M15 [cytosol] + H+ [cytosol]

292. BILR M16 diffusion extracellular to periplasm (BILR_M16tex)
   BILR M16 [extracellular space] <=> BILR M16 [periplasm]

293. Glucuronate transport in via proton symport BILR M16, periplasmatic (BILR_M16t2pp)
   BILR M16 [periplasm] + H+ [periplasm] => BILR M16 [cytosol] + H+ [cytosol]

294. beta-glucuronidase reaction product export BILR M7, periplasmatic (BILR_M7tepp)
   BILR M7 [cytosol] => BILR M7 [periplasm]

295. BILR M7 diffusion extracellular to periplasm (BILR_M7tex)
   BILR M7 [extracellular space] <=> BILR M7 [periplasm]

296. Bosentan Glucuronide diffusion extracellular to periplasm (BSN_GLCtex)
   Bosentan Glucuronide [extracellular space] <=> Bosentan Glucuronide [periplasm]

297. Glucuronate transport in via proton symport Bosentan Glucuronide, periplasmatic (BSN_GLCt2pp)
   Bosentan Glucuronide [periplasm] + H+ [periplasm] => Bosentan Glucuronide [cytosol] + H+ [cytosol]

298. beta-glucuronidase reaction product export Bosentan, periplasmatic (BSNtepp)
   Bosentan [cytosol] => Bosentan [periplasm]

299. Bosentan diffusion extracellular to periplasm (BSNtex)
   Bosentan [extracellular space] <=> Bosentan [periplasm]

300. Biotin diffusion extracellular to periplasm (BTNtex)
   Biotin [extracellular space] <=> Biotin [periplasm]

301. Biotin uptake via permease (reversible), periplasmatic (BTNT5rpp)
   Biotin [periplasm] <=> Biotin [cytosol]

302. butanesulfonate diffusion extracellular to periplasm (BUTSO3tex)
   butanesulfonate [extracellular space] <=> butanesulfonate [periplasm]

303. butanesulfonate transport via ABC system, periplasmatic (BUTSO3abcpp)
   ATP [cytosol] + butanesulfonate [periplasm] + H2O [cytosol] => ADP [cytosol] + butanesulfonate [cytosol] + H+ [cytosol] + phosphate [cytosol]

304. butyrate diffusion extracellular to periplasm (BUTtex)
   Butyrate [extracellular space] <=> Butyrate [periplasm]

305. Butyrate Transport via Proton Symport, Reversible, periplasmatic (BUTt2rpp)
   Butyrate [periplasm] + H+ [periplasm] <=> Butyrate [cytosol] + H+ [cytosol]

306. Benzamide transport via proton symport, periplasm (BZAMt2rpp)
   Benzamide [periplasm] + H+ [periplasm] <=> Benzamide [cytosol] + H+ [cytosol]

307. Benzoic Acid Glucuronide diffusion extracellular to periplasm (BZ_GLCtex)
   Benzoic Acid Glucuronide [extracellular space] <=> Benzoic Acid Glucuronide [periplasm]

308. Glucuronate transport in via proton symport Benzoic Acid Glucuronide, periplasmatic (BZ_GLCt2pp)
   Benzoic Acid Glucuronide [periplasm] + H+ [periplasm] => Benzoic Acid Glucuronide [cytosol] + H+ [cytosol]

309. beta-glucuronidase reaction product export Benzoate, periplasmatic (BZtepp)
   benzoate [cytosol] => benzoate [periplasm]

310. benzoate diffusion extracellular to periplasm (BZtex)
   benzoate [extracellular space] <=> benzoate [periplasm]

311. chenodeoxycholate diffusion extracellular to periplasm (C02528tex)
   chenodeoxycholate [extracellular space] <=> chenodeoxycholate [periplasm]

312. Bile acid transport, chenodeoxycholate, periplasmatic (BIACt2pp)
   chenodeoxycholate [periplasm] + H+ [periplasm] <=> chenodeoxycholate [cytosol] + H+ [cytosol]

313. calcium(2+) diffusion extracellular to periplasm (CA2tex), EC 3.6.3.8
   calcium(2+) [extracellular space] <=> calcium(2+) [periplasm]

314. Calcium transport via proton antiport, irreversible, periplasmatic (CAt4ipp)
   calcium(2+) [periplasm] + H+ [cytosol] => calcium(2+) [cytosol] + H+ [periplasm]

315. S-carboxy ibuprofen glucuronide diffusion extracellular to periplasm (CARIBUPGLU_Stex)
   S-carboxy ibuprofen glucuronide [extracellular space] <=> S-carboxy ibuprofen glucuronide [periplasm]

316. Glucuronate transport in via proton symport (in),S-carboxy ibuprofen glucuronide, periplasmatic (CARIBUPGLU_St2pp)
   S-carboxy ibuprofen glucuronide [periplasm] + H+ [periplasm] => S-carboxy ibuprofen glucuronide [cytosol] + H+ [cytosol]

317. beta-glucuronidase reaction product export,S-carboxy ibuprofen, periplasmatic (CARIBUP_Stepp)
   S-carboxy ibuprofen [cytosol] => S-carboxy ibuprofen [periplasm]

318. S-carboxy ibuprofen diffusion extracellular to periplasm (CARIBUP_Stex)
   S-carboxy ibuprofen [extracellular space] <=> S-carboxy ibuprofen [periplasm]

319. Cob(I)alamin diffusion extracellular to periplasm (CBL1tex)
   Cob(I)alamin [extracellular space] <=> Cob(I)alamin [periplasm]

320. Cob(1)alamin transport via ABC system, periplasmatic (CBL1abcpp), EC 3.6.3.33
   ATP [cytosol] + Cob(I)alamin [periplasm] + H2O [cytosol] => ADP [cytosol] + Cob(I)alamin [cytosol] + H+ [cytosol] + phosphate [cytosol]

321. Cobalamin secretion, periplasmatic (CBl1tepp)
   Cob(I)alamin [cytosol] => Cob(I)alamin [periplasm]

322. Cob(II)alamin diffusion extracellular to periplasm (CBL2tex)
   Cob(II)alamin [extracellular space] <=> Cob(II)alamin [periplasm]

323. Cob(II)alamin transport via ABC system, periplasmatic (CBL2abcpp)
   ATP [cytosol] + Cob(II)alamin [periplasm] + H2O [cytosol] => ADP [cytosol] + Cob(II)alamin [cytosol] + H+ [cytosol] + phosphate [cytosol]

324. Carbamazepine Glucuronide diffusion extracellular to periplasm (CBZ_GLCtex)
   Carbamazepine Glucuronide [extracellular space] <=> Carbamazepine Glucuronide [periplasm]

325. Glucuronate transport in via proton symport Carbamazepine Glucuronide, periplasmatic (CBZ_GLCt2pp)
   Carbamazepine Glucuronide [periplasm] + H+ [periplasm] => Carbamazepine Glucuronide [cytosol] + H+ [cytosol]

326. beta-glucuronidase reaction product export Carbamazepine, periplasmatic (CBZtepp)
   Carbamazepine [cytosol] => Carbamazepine [periplasm]

327. Carbamazepine diffusion extracellular to periplasm (CBZtex)
   Carbamazepine [extracellular space] <=> Carbamazepine [periplasm]

328. cadmium transport out via ABC system, periplasmatic (CD2abc1pp)
   ATP [cytosol] + Cadmium [cytosol] + H2O [cytosol] => ADP [cytosol] + Cadmium [periplasm] + H+ [cytosol] + phosphate [cytosol]

329. Cadmium diffusion extracellular to periplasm (CD2tex)
   Cadmium [extracellular space] <=> Cadmium [periplasm]

330. CD6168 Glucuronide diffusion extracellular to periplasm (CD6168_GLCtex)
   CD6168 Glucuronide [extracellular space] <=> CD6168 Glucuronide [periplasm]

331. Glucuronate transport in via proton symport CD6168 Glucuronide, periplasmatic (CD6168_GLCt2pp)
   CD6168 Glucuronide [periplasm] + H+ [periplasm] => CD6168 Glucuronide [cytosol] + H+ [cytosol]

332. beta-glucuronidase reaction product export CD6168, periplasmatic (CD6168tepp)
   CD6168 [cytosol] => CD6168 [periplasm]

333. CD6168 diffusion extracellular to periplasm (CD6168tex)
   CD6168 [extracellular space] <=> CD6168 [periplasm]

334. L-cysteinylglycine diffusion extracellular to periplasm (CGLYtex)
   L-cysteinylglycine [extracellular space] <=> L-cysteinylglycine [periplasm]

335. L-cysteinylglycine transport via ABC system, periplasmatic (CGLYabcpp)
   ATP [cytosol] + L-cysteinylglycine [periplasm] + H2O [cytosol] => ADP [cytosol] + L-cysteinylglycine [cytosol] + H+ [cytosol] + phosphate [cytosol]

336. Chloramphenicol 3-Glucuronide diffusion extracellular to periplasm (CHLPHNCL_GLCtex)
   Chloramphenicol 3-Glucuronide [extracellular space] <=> Chloramphenicol 3-Glucuronide [periplasm]

337. Glucuronate transport in via proton symport Chloramphenicol 3-Glucuronide, periplasmatic (CHLPHNCL_GLCt2pp)
   Chloramphenicol 3-Glucuronide [periplasm] + H+ [periplasm] => Chloramphenicol 3-Glucuronide [cytosol] + H+ [cytosol]

338. beta-glucuronidase reaction product export Chloramphenicol, periplasmatic (CHLPHNCLtepp)
   Chloramphenicol [cytosol] => Chloramphenicol [periplasm]

339. Chloramphenicol diffusion extracellular to periplasm (CHLPHNCLtex)
   Chloramphenicol [extracellular space] <=> Chloramphenicol [periplasm]

340. Cholate diffusion extracellular to periplasm (CHOLATEtex)
   Cholate [extracellular space] <=> Cholate [periplasm]

341. Bile acid transport, cholate, periplasmatic (BIACt1pp)
   Cholate [periplasm] + H+ [periplasm] <=> Cholate [cytosol] + H+ [cytosol]

342. Choline diffusion extracellular to periplasm (CHOLtex)
   Choline [extracellular space] <=> Choline [periplasm]

343. choline transport via proton symport, reversible, periplasmatic (CHLt2rpp)
   Choline [periplasm] + H+ [periplasm] <=> Choline [cytosol] + H+ [cytosol]

344. Citrate diffusion extracellular to periplasm (CITtex)
   Citrate [extracellular space] <=> Citrate [periplasm]

345. Citrate transport via succinate antiport, periplasmatic (CITt7pp)
   Citrate [periplasm] + Succinate [cytosol] <=> Citrate [cytosol] + Succinate [periplasm]

346. succinate transport via proton symport (2 H), periplasmatic (SUCCt2_2pp)
   2 H+ [periplasm] + Succinate [periplasm] => 2 H+ [cytosol] + Succinate [cytosol]

347. Succinate transport via diffusion, periplasmatic (SUCCtpp)
   Succinate [cytosol] <=> Succinate [periplasm]

348. Succintate transport via proton symport (3 H), periplasmatic (SUCCt2_3pp)
   3 H+ [periplasm] + Succinate [periplasm] => 3 H+ [cytosol] + Succinate [cytosol]

349. Succinate diffusion extracellular to periplasm (SUCCtex)
   Succinate [extracellular space] <=> Succinate [periplasm]

350. iron (III) dicitrate transport via ABC system, periplasmatic (FEDCabcpp)
   ATP [cytosol] + 2 Citrate [periplasm] + Fe3+ [periplasm] + H2O [cytosol] => ADP [cytosol] + 2 Citrate [cytosol] + Fe3+ [cytosol] + H+ [cytosol] + phosphate [cytosol]

351. Carboxycelecoxib Glucuronide diffusion extracellular to periplasm (CLCXB_C_GLCtex)
   Carboxycelecoxib Glucuronide [extracellular space] <=> Carboxycelecoxib Glucuronide [periplasm]

352. Glucuronate transport in via proton symport Carboxycelecoxib Glucuronide, periplasmatic (CLCXB_C_GLCt2pp)
   Carboxycelecoxib Glucuronide [periplasm] + H+ [periplasm] => Carboxycelecoxib Glucuronide [cytosol] + H+ [cytosol]

353. beta-glucuronidase reaction product export Carboxycelecoxib, periplasmatic (CLCXB_Ctepp)
   Carboxycelecoxib [cytosol] => Carboxycelecoxib [periplasm]

354. Carboxycelecoxib diffusion extracellular to periplasm (CLCXB_Ctex)
   Carboxycelecoxib [extracellular space] <=> Carboxycelecoxib [periplasm]

355. Celecoxib Glucuronide diffusion extracellular to periplasm (CLCXB_GLCtex)
   Celecoxib Glucuronide [extracellular space] <=> Celecoxib Glucuronide [periplasm]

356. Glucuronate transport in via proton symport Celecoxib Glucuronide, periplasmatic (CLCXB_GLCt2pp)
   Celecoxib Glucuronide [periplasm] + H+ [periplasm] => Celecoxib Glucuronide [cytosol] + H+ [cytosol]

357. beta-glucuronidase reaction product export Celecoxib, periplasmatic (CLCXBtepp)
   Celecoxib [cytosol] => Celecoxib [periplasm]

358. Celecoxib diffusion extracellular to periplasm (CLCXBtex)
   Celecoxib [extracellular space] <=> Celecoxib [periplasm]

359. beta-glucuronidase reaction product export Clopidogrel Carboxylic Acid, periplasmatic (CLOBI_Ctepp)
   Clopidogrel Carboxylic Acid [cytosol] => Clopidogrel Carboxylic Acid [periplasm]

360. Clopidogrel Carboxylic Acid diffusion extracellular to periplasm (CLOBI_Ctex)
   Clopidogrel Carboxylic Acid [extracellular space] <=> Clopidogrel Carboxylic Acid [periplasm]

361. Clopidogrel Acyl-Beta-D-Glucuronide diffusion extracellular to periplasm (CLOBI_GLCtex)
   Clopidogrel Acyl-Beta-D-Glucuronide [extracellular space] <=> Clopidogrel Acyl-Beta-D-Glucuronide [periplasm]

362. Glucuronate transport in via proton symport Clopidogrel Acyl-Beta-D-Glucuronide, periplasmatic (CLOBI_GLCt2pp)
   Clopidogrel Acyl-Beta-D-Glucuronide [periplasm] + H+ [periplasm] => Clopidogrel Acyl-Beta-D-Glucuronide [cytosol] + H+ [cytosol]

363. Chloride diffusion extracellular to periplasm (CLtex)
   Chloride [extracellular space] <=> Chloride [periplasm]

364. Major Facilitator(MFS) TCDB:2.A.1.14.6, periplasmatic (r2137pp)
   Chloride [periplasm] <=> Chloride [cytosol]

365. carbon dioxide diffusion extracellular to periplasm (CO2tex)
   CO2 [extracellular space] <=> CO2 [periplasm]

366. CO2 Transporter via Diffusion, periplasmatic (CO2tpp)
   CO2 [periplasm] <=> CO2 [cytosol]

367. Co2+ diffusion extracellular to periplasm (COBALT2tex)
   Co2+ [extracellular space] <=> Co2+ [periplasm]

368. cobalt transport in/out via permease (no H+), periplasmatic (COBALTt5pp)
   Co2+ [cytosol] <=> Co2+ [periplasm]

369. L-Carnitine diffusion extracellular to periplasm (CRNtex)
   L-Carnitine [extracellular space] <=> L-Carnitine [periplasm]

370. Carnitine/butyrobetaine antiporter, periplasmatic (CRNt7pp)
   L-Carnitine [periplasm] + gamma-butyrobetaine [cytosol] <=> L-Carnitine [cytosol] + gamma-butyrobetaine [periplasm]

371. gamma-butyrobetaine diffusion extracellular to periplasm (GBBTNtex)
   gamma-butyrobetaine [extracellular space] <=> gamma-butyrobetaine [periplasm]

372. beta-glucuronidase reaction product export cerivastatin-M1, periplasmatic (CRVSM1tepp)
   cerivastatin-M1 [cytosol] => cerivastatin-M1 [periplasm]